One subsystem of S1SBMLmodel (csiharath/Mitocore_Calpainopathy), a genome-scale metabolic model of Homo sapiens: 3 reactions and 3 genes.

1. GLUDC L-Glutamate --> 4-Aminobutanoate + CO2, EC 4.1.1.15
   H + L-Glutamate -> CO2 + 4-Aminobutanoate  (cytosol)
   Genes: GAD2

2. ABTArm 4-Aminobutanoate + 2-Oxoglutarate --> Succinate semialdehyde + L-Glutamate, EC 2.6.1.19
   2-Oxoglutarate + 4-Aminobutanoate <-> L-Glutamate + Succinate semialdehyde  (mitochondrion)
   Genes: ABAT

3. r0178 Succinate semialdehyde + NAD+ + H2O --> Succinate + NADH + H+, EC 1.2.1.24
   H2O + NAD + Succinate semialdehyde -> 2 H + NADH + Succinate  (mitochondrion)
   Genes: ALDH5A1

Subsystem: GABA shunt